A KEGG organism pathway
Organism: Saccharolobus solfataricus 98/2 (Prokaryotes > Archaea > Thermoproteota > Saccharolobus)
Projected from a reference pathway through KEGG orthologs, so not all of it need apply to this organism.

Reactions:
- Xylitol <=> D-Xylulose. Xylitol + NAD+ <=> D-Xylulose + NADH + H+ (R01896, EC 1.1.1.14). Catalysed by L-iditol 2-dehydrogenase: Ssol_0970.
- 2-Dehydro-3-deoxy-D-xylonate => 2,5-Dioxopentanoate. 2-Dehydro-3-deoxy-D-xylonate <=> 2,5-Dioxopentanoate + H2O (R09186, EC 4.2.1.141). Catalysed by 2-dehydro-3-deoxy-D-arabinonate dehydratase: Ssol_0860.
- 2,5-Dioxopentanoate => 2-Oxoglutarate. 2,5-Dioxopentanoate + NADP+ + H2O <=> 2-Oxoglutarate + NADPH + H+ (R00264, EC 1.2.1.26). Catalysed by 2,5-dioxopentanoate dehydrogenase: Ssol_0859.

The pathway described above: Pentose and glucuronate interconversions - Saccharolobus solfataricus 98/2
KEGG pathway sol00040
Class: Metabolism > Carbohydrate metabolism
